Pathway: Riboflavin metabolism - Bordetella parapertussis Bpp5
KEGG pathway bpar00740
Organism: Bordetella parapertussis Bpp5 (Prokaryotes > Bacteria > Betaproteobacteria > Bordetella)
Derived from the reference map by orthology, which does not show that the pathway is active here.
Only part of this genome's gene assignments is listed here.
Class: Metabolism > Metabolism of cofactors and vitamins

Riboflavin biosynthesis, plants and bacteria, GTP => riboflavin/FMN/FAD (module M00125, partly present)
(1) GTP => 2,5-Diamino-6-(5-phospho-D-ribosylamino)pyrimidin-4(3H)-one. GTP + 4 H2O <=> Formate + 2,5-Diamino-6-(5-phospho-D-ribosylamino)pyrimidin-4(3H)-one + 2 Orthophosphate (R00425, EC 3.5.4.25). Catalysed by 3,4-dihydroxy 2-butanone 4-phosphate synthase / GTP cyclohydrolase II: ribB (BN117_0896).
(2) 2,5-Diamino-6-(5-phospho-D-ribosylamino)pyrimidin-4(3H)-one => 5-Amino-6-(5'-phosphoribosylamino)uracil. 2,5-Diamino-6-(5-phospho-D-ribosylamino)pyrimidin-4(3H)-one + H2O <=> 5-Amino-6-(5'-phosphoribosylamino)uracil + Ammonia (R03459, EC 3.5.4.26). Catalysed by diaminohydroxyphosphoribosylaminopyrimidine deaminase / 5-amino-6-(5-phosphoribosylamino)uracil reductase: BN117_3945.
(3) 5-Amino-6-(5'-phosphoribosylamino)uracil => 5-Amino-6-(5'-phospho-D-ribitylamino)uracil. 5-Amino-6-(5'-phospho-D-ribitylamino)uracil + NADP+ <=> 5-Amino-6-(5'-phosphoribosylamino)uracil + NADPH + H+ (R03458, EC 1.1.1.193). Catalysed by diaminohydroxyphosphoribosylaminopyrimidine deaminase / 5-amino-6-(5-phosphoribosylamino)uracil reductase: BN117_3945.
(4) 5-Amino-6-(5'-phospho-D-ribitylamino)uracil => 5-Amino-6-(1-D-ribitylamino)uracil. Reaction R07280.
(5) New starting compound: D-Ribulose 5-phosphate => L-3,4-Dihydroxybutan-2-one 4-phosphate. D-Ribulose 5-phosphate <=> L-3,4-Dihydroxybutan-2-one 4-phosphate + Formate (R07281, EC 4.1.99.12). Catalysed by 3,4-dihydroxy 2-butanone 4-phosphate synthase: ribB (BN117_4518); 3,4-dihydroxy 2-butanone 4-phosphate synthase / GTP cyclohydrolase II: ribB.
(6) 5-Amino-6-(1-D-ribitylamino)uracil + L-3,4-Dihydroxybutan-2-one 4-phosphate => 6,7-Dimethyl-8-(D-ribityl)lumazine. 5-Amino-6-(1-D-ribitylamino)uracil + L-3,4-Dihydroxybutan-2-one 4-phosphate <=> 6,7-Dimethyl-8-(D-ribityl)lumazine + 2 H2O + Orthophosphate (R04457, EC 2.5.1.78). Catalysed by 6,7-dimethyl-8-ribityllumazine synthase: ribH (BN117_0897).
(7) 6,7-Dimethyl-8-(D-ribityl)lumazine => Riboflavin. 2 6,7-Dimethyl-8-(D-ribityl)lumazine <=> Riboflavin + 5-Amino-6-(1-D-ribitylamino)uracil (R00066, EC 2.5.1.9). Catalysed by riboflavin synthase: ribE (BN117_3709).
(8) Riboflavin => FMN. ATP + Riboflavin <=> ADP + FMN (R00549, EC 2.7.1.26). Catalysed by riboflavin kinase / FMN adenylyltransferase: ribF (BN117_2053).
(9) FMN => FAD. ATP + FMN <=> Diphosphate + FAD (R00161, EC 2.7.7.2). Catalysed by riboflavin kinase / FMN adenylyltransferase: ribF.

Further reactions
  Dimethylallyl phosphate + Reduced FMN => Prenylated FMNH2. Dimethylallyl phosphate + Reduced FMN <=> Prenylated FMNH2 + Orthophosphate (R11225, EC 2.5.1.129). Catalysed by flavin prenyltransferase: BN117_0382.
  FMN => Reduced FMN. Reduced FMN + NADP+ <=> FMN + NADPH + H+ (R05706, EC 1.5.1.38). Catalysed by FMN reductase: BN117_0602.
  Dimethylallyl diphosphate => Dimethylallyl phosphate. Dimethylallyl diphosphate + H2O <=> Dimethylallyl phosphate + Orthophosphate (R12896, EC 3.6.1.-). Catalysed by ADP-ribose diphosphatase: BN117_3049.
